# Cardiolipin Biosynthesis CL(18:2(9Z,12Z)/18:1(9Z)/22:6(4Z,7Z,10Z,13Z,16Z,19Z)/20:5(5Z,8Z,11Z,14Z,17Z)) (SMP0217564)

Organism: Homo sapiens
Category: Metabolite Pathway / Metabolic

## Summary
Cardiolipin (CL) is an important component of the inner mitochondrial membrane where it constitutes about 20% of the total lipid composition. It is essential for the optimal function of numerous enzymes that are involved in mitochondrial energy metabolism (Wikipedia). Cardiolipin biosynthesis occurs mainly in the mitochondria, but there also exists an alternative synthesis route for CDP-diacylglycerol that takes place in the endoplasmic reticulum. This second route may supplement this pathway. All membrane-localized enzymes are coloured dark green in the image. First, dihydroxyacetone phosphate (or glycerone phosphate) from glycolysis is used by the cytosolic enzyme glycerol-3-phosphate dehydrogenase [NAD(+)] to synthesize sn-glycerol 3-phosphate. Second, the mitochondrial outer membrane enzyme glycerol-3-phosphate acyltransferase esterifies an acyl-group to the sn-1 position of sn-glycerol 3-phosphate to form 1-acyl-sn-glycerol 3-phosphate (lysophosphatidic acid or LPA). Third, the enzyme 1-acyl-sn-glycerol-3-phosphate acyltransferase converts LPA into phosphatidic acid (PA or 1,2-diacyl-sn-glycerol 3-phosphate) by esterifying an acyl-group to the sn-2 position of the glycerol backbone. PA is then transferred to the inner mitochondrial membrane to continue cardiolipin synthesis. Fourth, magnesium-dependent phosphatidate cytidylyltransferase catalyzes the conversion of PA into CDP-diacylglycerol. Fifth, CDP-diacylglycerol--glycerol-3-phosphate 3-phosphatidyltransferase synthesizes phosphatidylglycerophosphate (PGP). Sixth, phosphatidylglycerophosphatase and protein-tyrosine phosphatase dephosphorylates PGP to form phosphatidylglycerol (PG). Last, cardiolipin synthase catalyzes the synthesis of cardiolipin by transferring a phosphatidyl group from a second CDP-diacylglycerol to PG. It requires a divalent metal cation cofactor.

## References
PMID 16678169, PMID 21173190, PMID 22409430, PMID 18238778, PMID 16460752, PMID 24549054, PMID 7772607, PMID 14702039, PMID 17974005